Phenylpropanoid biosynthesis in an organism or community that the file does not name
Subsystem of S42_minglc_871_04-11-2021 (andreas-wagner-uzh/community-assembly-2022), a genome-scale metabolic model of an organism or community that the file does not name. It holds 7 reactions.
The model file names no subsystems; reactions are grouped by the subsystem or pathway that their identifiers have in BiGG, VMH, KEGG or MetaCyc, so a group may be only a fragment of its pathway.

1. p-coumaroyl-CoA:quinate hydroxycinnamoyltransferase (R07432)
   4-Coumaroyl-CoA + quin -> CoA + p-Coumaroyl quinic acid  (cytosol)

2. trans-5-O-(4-coumaroyl)-D-quinate,NADPH:oxygen oxidoreductase (R04342)
   NADPH + O2 + H+ + p-Coumaroyl quinic acid -> H2O + NADP + Chlorogenate  (cytosol)

3. Sinapate:CoA ligase (AMP-forming) (R02221)
   ATP + CoA + Sinapate -> PPi + AMP + Sinapoyl-CoA  (cytosol)

4. 2-Aminomuconate aminohydrolase (R02220)
   NADPH + H+ + Sinapoyl-CoA -> NADP + CoA + Sinapaldehyde  (cytosol)

5. 5-O-caffeoylshikimic acid:shikimate hydroxycinnamoyltransferase (R07433)
   CoA + 5-O-Caffeoylshikimic acid -> Caffeoyl-CoA + skm  (cytosol)

6. 4-Coumaroyl-CoA:shikimate O-(hydroxycinnamoyl)transferase (R02416)
   4-Coumaroyl-CoA + skm -> CoA + 4-Coumaroylshikimate  (cytosol)

7. Coniferyl aldehyde:NADP+ oxidoreductase (CoA-cinnamoylating) (R02193)
   NADPH + H+ + Feruloyl-CoA -> NADP + CoA + Ferulaldehyde  (cytosol)